Cardiolipin Biosynthesis CL(18:2(9Z,12Z)/18:0/20:2(11Z,14Z)/18:0) (SMP0657195)

Organism: Rattus norvegicus
Category: Metabolite Pathway / Metabolic
Propagated by homology from SMP0217294

Description
Cardiolipin (CL) is an important component of the inner mitochondrial membrane where it constitutes about 20% of the total lipid composition. It is essential for the optimal function of numerous enzymes that are involved in mitochondrial energy metabolism (Wikipedia). Cardiolipin biosynthesis occurs mainly in the mitochondria, but there also exists an alternative synthesis route for CDP-diacylglycerol that takes place in the endoplasmic reticulum. This second route may supplement this pathway. All membrane-localized enzymes are coloured dark green in the image. First, dihydroxyacetone phosphate (or glycerone phosphate) from glycolysis is used by the cytosolic enzyme glycerol-3-phosphate dehydrogenase [NAD(+)] to synthesize sn-glycerol 3-phosphate. Second, the mitochondrial outer membrane enzyme glycerol-3-phosphate acyltransferase esterifies an acyl-group to the sn-1 position of sn-glycerol 3-phosphate to form 1-acyl-sn-glycerol 3-phosphate (lysophosphatidic acid or LPA). Third, the enzyme 1-acyl-sn-glycerol-3-phosphate acyltransferase converts LPA into phosphatidic acid (PA or 1,2-diacyl-sn-glycerol 3-phosphate) by esterifying an acyl-group to the sn-2 position of the glycerol backbone. PA is then transferred to the inner mitochondrial membrane to continue cardiolipin synthesis. Fourth, magnesium-dependent phosphatidate cytidylyltransferase catalyzes the conversion of PA into CDP-diacylglycerol. Fifth, CDP-diacylglycerol--glycerol-3-phosphate 3-phosphatidyltransferase synthesizes phosphatidylglycerophosphate (PGP). Sixth, phosphatidylglycerophosphatase and protein-tyrosine phosphatase dephosphorylates PGP to form phosphatidylglycerol (PG). Last, cardiolipin synthase catalyzes the synthesis of cardiolipin by transferring a phosphatidyl group from a second CDP-diacylglycerol to PG. It requires a divalent metal cation cofactor.

References
PMID 15057822, PMID 22673903, PMID 15489334, PMID 15632090